Pyrimidine metabolism in Desulfobacca acetoxidans DSM 11109
Subsystem of KBase model GCF_000195295.1, a genome-scale metabolic model of Desulfobacca acetoxidans DSM 11109. It holds 29 reactions and 19 genes.
The model file names no subsystems; reactions are grouped by the subsystem or pathway that their identifiers have in BiGG, VMH, KEGG or MetaCyc, so a group may be only a fragment of its pathway.

1. ATP:CMP phosphotransferase, EC 2.7.4.14, 2.7.4.25
   ATP + CMP + H+ ⇌ ADP + CDP  (cytosol)
   Genes: DESAC_RS00115

2. ATP:CDP phosphotransferase, EC 2.7.4.6
   ATP + CDP ⇌ ADP + CTP  (cytosol)
   Genes: DESAC_RS02255

3. UTP:ammonia ligase(ADP-forming), EC 6.3.4.2
   ATP + NH3 + UTP ⇌ ADP + Phosphate + CTP + 2 H+  (cytosol)
   Genes: DESAC_RS10405

4. 2'-Deoxyuridine 5'-triphosphate:oxydized-thioredoxin 2'-oxidoreductase, EC 1.17.4.2
   CTP + trdrd → H2O + dCTP + trdox  (cytosol)

5. ATP:dCDP phosphotransferase, EC 2.7.4.6
   ATP + dCDP ⇌ ADP + dCTP  (cytosol)
   Genes: DESAC_RS02255

6. NADPH:oxidized-thioredoxin oxidoreductase, EC 1.6.4.5, 1.8.1.9
   NADPH + H+ + trdox ⇌ NADP + trdrd  (cytosol)
   Genes: DESAC_RS00840

7. 2'-Deoxyuridine 5'-diphosphate:oxidized-thioredoxin 2'-oxidoreductase, EC 1.17.4.1
   UDP + trdrd → H2O + dUDP + trdox  (cytosol)

8. ATP:dUDP phosphotransferase, EC 2.7.4.6
   ATP + dUDP ⇌ ADP + dUTP  (cytosol)
   Genes: DESAC_RS02255

9. ATP:dUMP phosphotransferase, EC 2.7.4.4, 2.7.4.9
   ADP + dUDP → ATP + H+ + dUMP  (cytosol)

10. 2'-Deoxyuridine 5'-monophosphate phosphohydrolase, EC 3.1.3.5
   H2O + dUMP → Phosphate + Deoxyuridine  (cytosol)
   Genes: DESAC_RS00850

11. deoxyuridine:orthophosphate 2-deoxy-D-ribosyltransferase, EC 2.4.2.1, 2.4.2.23, 2.4.2.3
   Phosphate + Deoxyuridine ⇌ Uracil + deoxyribose-1-phosphate  (cytosol)
   Genes: DESAC_RS01345

12. uracil hydro-lyase (adding D-ribose 5-phosphate;pseudouridine-5'-phosphate-forming), EC 3.2.-.-, 4.2.1.70
   Uracil + ribose-5-phosphate → H2O + Pseudouridine 5'-phosphate  (cytosol)
   Genes: (DESAC_RS11400 and DESAC_RS00700) or DESAC_RS03380

13. UMP:diphosphate phospho-alpha-D-ribosyltransferase, EC 2.4.2.9
   Uracil + PRPP → PPi + H+ + UMP  (cytosol)
   Genes: DESAC_RS12950

14. UDP-glucose glucophosphohydrolase, EC 3.6.1.45, 3.6.1.8, 3.6.1.9
   2 H+ + Glucose-1-phosphate + UMP → H2O + UDP-glucose  (cytosol)

15. ATP:UMP phosphotransferase, EC 2.7.4.14, 2.7.4.22, 2.7.4.4
   ATP + H+ + UMP → ADP + UDP  (cytosol)

16. 5,10-methylenetetrahydrofolate,NADPH:dUMP C-methyltransferase, EC 2.1.1.148
   5-10-Methylenetetrahydrofolate + dUMP + FADH2 → FAD + H+ + Tetrahydrofolate + dTMP  (cytosol)

17. ATP:dTMP phosphotransferase, EC 2.7.4.12, 2.7.4.13, 2.7.4.9
   ATP + H+ + dTMP ⇌ ADP + dTDP  (cytosol)
   Genes: DESAC_RS00035

18. ATP:dTDP phosphotransferase, EC 2.7.4.6
   ATP + dTDP ⇌ ADP + TTP  (cytosol)
   Genes: DESAC_RS02255

19. ATP:dCMP phosphotransferase, EC 2.7.4.14, 2.7.4.25
   ATP + H+ + dCMP ⇌ ADP + dCDP  (cytosol)
   Genes: DESAC_RS00115

20. Orotidine-5'-phosphate:diphosphate phospho-alpha-D-ribosyl-transferase, EC 2.4.2.10
   PRPP + Orotate → PPi + H+ + Orotidylic acid  (cytosol)
   Genes: DESAC_RS03515

21. orotidine-5'-phosphate carboxy-lyase (UMP-forming), EC 4.1.1.23
   H+ + Orotidylic acid → CO2 + UMP  (cytosol)
   Genes: DESAC_RS01365

22. (S)-Dihydroorotate amidohydrolase, EC 3.5.2.3
   H2O + S-Dihydroorotate ⇌ H+ + N-Carbamoyl-L-aspartate  (cytosol)
   Genes: DESAC_RS00050

23. ITP:cytidine 5'-phosphotransferase, EC 2.7.1.48
   ITP + Cytidine ⇌ CMP + H+ + IDP  (cytosol)
   Genes: DESAC_RS00115

24. hydrogen-carbonate:L-glutamine amido-ligase (ADP-forming, carbamate-phosphorylating), EC 6.3.5.5
   H2O + 2 ATP + L-Glutamine + H2CO3 → 2 ADP + Phosphate + L-Glutamate + 2 H+ + Carbamoylphosphate  (cytosol)
   Genes: DESAC_RS05195 and DESAC_RS10675 and DESAC_RS05155

25. Carbamoyl-phosphate:L-aspartate carbamoyltransferase, EC 2.1.3.2
   L-Aspartate + Carbamoylphosphate → Phosphate + H+ + N-Carbamoyl-L-aspartate  (cytosol)
   Genes: DESAC_RS00045

26. Deoxycytidine aminohydrolase, EC 3.5.4.14, 3.5.4.5
   H2O + H+ + Deoxycytidine → NH3 + Deoxyuridine  (cytosol)
   Genes: DESAC_RS12825

27. Cytidine aminohydrolase, EC 3.5.4.5
   H2O + H+ + Cytidine → NH3 + Uridine  (cytosol)
   Genes: DESAC_RS12825

28. ATP:UDP phosphotransferase, EC 2.7.4.6
   ATP + UDP ⇌ ADP + UTP  (cytosol)
   Genes: DESAC_RS02255

29. UTP:L-glutamine amido-ligase (ADP-forming), EC 6.3.4.2
   H2O + ATP + L-Glutamine + UTP → ADP + Phosphate + L-Glutamate + CTP + 2 H+  (cytosol)
   Genes: DESAC_RS10405

Genes: DESAC_RS00115, DESAC_RS02255, DESAC_RS01365, DESAC_RS03515, DESAC_RS00050, DESAC_RS11400, DESAC_RS00700, DESAC_RS03380, DESAC_RS12950, DESAC_RS10405, DESAC_RS00045, DESAC_RS05195, DESAC_RS10675, DESAC_RS05155, DESAC_RS12825, DESAC_RS00850, DESAC_RS01345, DESAC_RS00035, DESAC_RS00840